Aflatoxin biosynthesis in Pseudomonas entomophila (strain L48)
Subsystem of Path2Models BMID000000141579, a genome-scale metabolic model of Pseudomonas entomophila (strain L48). It holds 1 reaction and 4 genes.
The model assigns no subsystems; reactions are grouped by the KEGG pathway of their KEGG reaction, so a group may be only a fragment of its pathway. Arrows are two-way because the pipeline did not curate directions.

1. Acetyl-CoA:carbon-dioxide ligase (ADP-forming) (MNXR358_i), EC 6.4.1.2
   H(+) + malonyl-CoA(5-) + ADP + phosphate ⇌ acetyl-CoA(4-) + ATP + bicarbonate  (intracellular)
   Genes: accD [PSEEN1691] or PSEEN_RS19425 [PSEEN4204] or accB [PSEEN4856] or accC [PSEEN4857]

Genes: accD, PSEEN_RS19425, accB, accC